Threonine and Lysine Metabolism in an organism or community that the file does not name
Subsystem of SRR9222121.asm1 (Gibbons-Lab/2021_microbiome_course_data), a genome-scale metabolic model of an organism or community that the file does not name. It holds 17 reactions and 36 genes.
The model file names no subsystems; reactions are grouped by the subsystem or pathway that their identifiers have in BiGG, VMH, KEGG or MetaCyc, so a group may be only a fragment of its pathway.

reaction | equation | compartment | EC | gene rule | PMID
Aminopropanol dehydrogenase reversible | Aminoacetone + H+ + NADH <-> 1-Aminopropan-2-ol + NAD+ | cytosol | 1.1.1.75, 2.3.1.37 | k141_141_30 | -
Aspartate kinase | L-Aspartate + ATP <-> 4-Phospho-L-aspartate + ADP | cytosol | 2.7.2.4 | k141_1393_27 or k141_460_6 or k141_604_50 or k141_687_1 | -
Aspartate-semialdehyde dehydrogenase | L-Aspartate 4-semialdehyde + NADP+ + Phosphate <-> 4-Phospho-L-aspartate + H+ + NADPH | cytosol | 1.2.1.11 | k141_1142_2 or k141_1393_26 or k141_604_51 | -
L-allo-threonine dehydrogenase | L-Allo-threonine + NADP+ <-> L-2-Amino-3-oxobutanoate + H+ + NADPH | cytosol | 1.1.1.381 | k141_392_4 | -
Homoserine dehydrogenase (NADPH) | L-Homoserine + NADP+ <-> L-Aspartate 4-semialdehyde + H+ + NADPH | cytosol | 1.1.1.3 | k141_460_6 | -
Dihydrodipicolinate synthase | L-Aspartate 4-semialdehyde + Pyruvate -> 2,3-Dihydrodipicolinate + 2 H2O + H+ | cytosol | - | k141_1393_25 or k141_604_49 or k141_752_27 or k141_991_1 | -
Dihydrodipicolinate reductase (NADPH) | 2,3-Dihydrodipicolinate + H+ + NADPH -> NADP+ + 2,3,4,5-Tetrahydrodipicolinate | cytosol | 1.3.1.26 | k141_1393_24 or k141_398_4 or k141_654_93 | -
Tetrahydrodipicolinate succinylase | H2O + Succinyl-CoA + 2,3,4,5-Tetrahydrodipicolinate -> CoA + N-Succinyl-2-L-amino-6-oxoheptanedioate | cytosol | 2.3.1.117 | k141_1393_23 or k141_916_2 | -
Succinyldiaminopimelate transaminase | 2-Oxoglutarate + N-Succinyl-LL-2,6-diaminoheptanedioate <-> L-Glutamate + N-Succinyl-2-L-amino-6-oxoheptanedioate | cytosol | 2.6.1.17 | k141_1287_2 or k141_551_15 or k141_664_1 or k141_778_224 or k141_916_1 | -
Homoserine kinase | ATP + L-Homoserine -> ADP + H+ + O-Phospho-L-homoserine | cytosol | 2.7.1.39 | k141_523_2 | -
Threonine synthase | H2O + O-Phospho-L-homoserine -> Phosphate + L-Threonine | cytosol | 4.2.3.1 | k141_1099_7 or k141_11_2 | -
Threonine aldolase | L-Threonine -> Acetaldehyde + Glycine | cytosol | 4.1.2.48, 4.1.2.5 | k141_1248_13 or k141_769_14 or k141_822_84 | -
Succinyl-diaminopimelate desuccinylase | H2O + N-Succinyl-LL-2,6-diaminoheptanedioate -> LL-2,6-Diaminoheptanedioate + Succinate | cytosol | 3.5.1.18 | k141_1112_2 or k141_1282_2 | -
Diaminopimelate epimerase | LL-2,6-Diaminoheptanedioate <-> Meso-2,6-Diaminoheptanedioate | cytosol | 5.1.1.7 | k141_1266_2 | -
Diaminopimelate decarboxylase | Meso-2,6-Diaminoheptanedioate + H+ -> CO2 + L-Lysine | cytosol | 4.1.1.20 | k141_1393_28 or k141_340_12 | -
Lysine decarboxylase | H+ + L-Lysine -> 1,5-Diaminopentane + CO2 | cytosol | 4.1.1.18 | k141_761_2 or k141_76_33 | -
L-allo-Threonine Aldolase | L-Allo-threonine -> Acetaldehyde + Glycine | cytosol | - | k141_1248_13 | -

Genes: k141_141_30, k141_1142_2, k141_1393_26, k141_604_51, k141_1393_27, k141_460_6, k141_604_50, k141_687_1, k141_392_4, k141_1393_28, k141_340_12, k141_1266_2, k141_1393_24, k141_398_4, k141_654_93, k141_1393_25, k141_604_49, k141_752_27, k141_991_1, k141_523_2, k141_761_2, k141_76_33, k141_1112_2, k141_1282_2, k141_1287_2, k141_551_15, k141_664_1, k141_778_224, k141_916_1, k141_1393_23, k141_916_2, k141_1248_13, k141_769_14, k141_822_84, k141_1099_7, k141_11_2